TRANSPORT, MITOCHONDRIAL in an organism or community that the file does not name (part 1 of 2)
Subsystem of iCHO2291_ec (LewisLabUCSD/iCHO3K), a genome-scale metabolic model of an organism or community that the file does not name. It holds 346 reactions and 70 genes.

1. 5-glutamyl-10FTHF transport, mitochondrial (10FTHF5GLUtm)
   10-formyltetrahydrofolate-[Glu](5) [mitochondrion] => 10-formyltetrahydrofolate-[Glu](5) [cytoplasm]

2. 6-glutamyl-10FTHF transport, mitochondrial (10FTHF6GLUtm)
   10-formyltetrahydrofolate-[Glu](6) [mitochondrion] => 10-formyltetrahydrofolate-[Glu](6) [cytoplasm]

3. 7-glutamyl-10FTHF transport, mitochondrial (10FTHF7GLUtm)
   10-formyltetrahydrofolate-[Glu](7) [mitochondrion] => 10-formyltetrahydrofolate-[Glu](7) [cytoplasm]

4. 10-Formyltetrahydrofolate mitochondrial transport via diffusion (10FTHFtm)
   10-Formyltetrahydrofolate [cytoplasm] <=> 10-Formyltetrahydrofolate [mitochondrion]

5. 11-deoxycortisol intracellular transport (11DOCRTSLtm)
   11-deoxycortisol [cytoplasm] <=> 11-deoxycortisol [mitochondrion]

6. 11-deoxycorticosterone intracellular transport (11DOCRTSTRNtm)
   11-deoxycorticosterone [cytoplasm] <=> 11-deoxycorticosterone [mitochondrion]

7. 24,25-Dihydroxyvitamin D2 transport from mitochondria (24_25DHVITD2tm)
   24R,25-Dihyoxyvitamin D2 [mitochondrion] => 24R,25-Dihyoxyvitamin D2 [cytoplasm]

8. 24,25-Dihydroxyvitamin D3 transport from mitochondria (24_25DHVITD3tm)
   (24R)-24,25-dihydroxycalciol [mitochondrion] => (24R)-24,25-dihydroxycalciol [cytoplasm]

9. 25-hydroxyvitamin D2 transport from mitochondria (25HVITD2tm)
   25-Hydroxyvitamin D2 [mitochondrion] <=> 25-Hydroxyvitamin D2 [cytoplasm]

10. 25-hydroxyvitamin D3 transport from mitochondria (25HVITD3tm)
   Calcidiol; 25-Hydroxyvitamin D3 [mitochondrion] <=> Calcidiol; 25-Hydroxyvitamin D3 [cytoplasm]

11. L-2-amino-3-oxobutanoic acid mitochondrial transport (2AOBUTtm)
   L-2-amino-3-oxobutanoic acid [cytoplasm] <=> L-2-amino-3-oxobutanoic acid [mitochondrion]

12. transport of 2-methylcrotonoyl-CoA into cytosol (2MB2COAc)
   2-methylcrotonoyl-CoA(4-) [mitochondrion] <=> 2-methylcrotonoyl-CoA(4-) [cytoplasm]
   Genes: 100761641

13. transport of 3aib D into mitochondria (3AIB_Dtm)
   D-3-Amino-isobutanoate [cytoplasm] <=> D-3-Amino-isobutanoate [mitochondrion]

14. 3-amino-isobutyrate transport, mitochondrial (3AIBt1m)
   (S)-3-aminoisobutyric acid [mitochondrion] => (S)-3-aminoisobutyric acid [cytoplasm]
   Genes: 100765485

15. 3-methyl-2-oxobutanoate mitochondrial transport via proton symport (3MOBt2im)
   H+ [cytoplasm] + 3-methyl-2-oxobutanoate [cytoplasm] <=> H+ [mitochondrion] + 3-methyl-2-oxobutanoate [mitochondrion]

16. 3-Methyl-2-oxopentanoate mitochondrial transport via proton symport (3MOPt2im)
   H+ [cytoplasm] + 3-methyl-2-oxopentanoate [cytoplasm] <=> H+ [mitochondrion] + 3-methyl-2-oxopentanoate [mitochondrion]

17. 4-aminobutanoate mitochondrial transport via diffusion (4ABUTtm)
   4-Aminobutanoate, GABA [cytoplasm] <=> 4-Aminobutanoate, GABA [mitochondrion]

18. 4-methyl-2-oxopentanoate mitochondrial transport via proton symport (4MOPt2im)
   H+ [cytoplasm] + 4-methyl-2-oxopentanoate [cytoplasm] <=> H+ [mitochondrion] + 4-methyl-2-oxopentanoate [mitochondrion]

19. 4-methylpentanal transport (mitochondria) (4MPTNLtm)
   4-methylpentanal [cytoplasm] <=> 4-methylpentanal [mitochondrion]

20. 5-glutamyl-THF transport,m mitochondrial (5THFtm)
   pentaglutamyl folate (THF) [mitochondrion] => pentaglutamyl folate (THF) [cytoplasm]

21. 6-glutamyl-DHF transport,m mitochondrial (6DHFtm)
   hexaglutamyl folate (DHF) [mitochondrion] => hexaglutamyl folate (DHF) [cytoplasm]

22. 6-glutamyl-THF transport,m mitochondrial (6THFtm)
   hexaglutamyl folate (THF) [mitochondrion] => hexaglutamyl folate (THF) [cytoplasm]

23. 7-glutamyl-DHF transport,m mitochondrial (7DHFtm)
   heptaglutamyl folate (DHF) [mitochondrion] => heptaglutamyl folate (DHF) [cytoplasm]

24. 7-glutamyl-THF transport,m mitochondrial (7THFtm)
   heptaglutamyl folate (THF) [mitochondrion] => heptaglutamyl folate (THF) [cytoplasm]

25. Aminoacetone transport (mitochondrial) (AACTtm)
   ammonioacetone [mitochondrion] => ammonioacetone [cytoplasm]

26. Acetoacetate mitochondrial transport via H+ symport (ACACt2m)
   H+ [cytoplasm] + acetoacetate [cytoplasm] => H+ [mitochondrion] + acetoacetate [mitochondrion]
   Genes: 100775004

27. Active transport (ACACPYRtm)
   pyruvate [mitochondrion] + acetoacetate [cytoplasm] <=> pyruvate [cytoplasm] + acetoacetate [mitochondrion]

28. pyruvate mitochondrial transport via proton symport (PYRt2m)
   H+ [cytoplasm] + pyruvate [cytoplasm] => H+ [mitochondrion] + pyruvate [mitochondrion]
   Genes: 100775004

29. pyruvate transport, mitochondrial (PYRtm)
   pyruvate [cytoplasm] <=> pyruvate [mitochondrion]
   Genes: 100756279 and 100766986

30. acetaldehyde mitochondrial diffusion (ACALDtm)
   acetaldehyde [mitochondrion] <=> acetaldehyde [cytoplasm]

31. acetone mitochondrial transport via proton symport (ACETONEt2m)
   H+ [cytoplasm] + Acetone [cytoplasm] <=> H+ [mitochondrion] + Acetone [mitochondrion]
   Genes: 100775004

32. O-acetylcarnintine transport into mitochondria via diffusion (ACRNtm)
   O-acetylcarnitine [cytoplasm] => O-acetylcarnitine [mitochondrion]
   Genes: 100765000

33. acetate mitochondrial transport via proton symport (ACt2m)
   H+ [cytoplasm] + acetate [cytoplasm] <=> H+ [mitochondrion] + acetate [mitochondrion]
   Genes: 100775004

34. adenosine facilated transport in mitochondria (ADNtm)
   adenosine [cytoplasm] <=> adenosine [mitochondrion]
   Genes: 100754792

35. transport into the mitochondria (carnitine) (ADRNCRNt)
   Adrenyl carnitine; 7Z,10Z,13Z,16Z-docosatetraenoyl carnitin [cytoplasm] => Adrenyl carnitine; 7Z,10Z,13Z,16Z-docosatetraenoyl carnitin [mitochondrion]
   Genes: 100765000

36. diffusion of S-Adenosyl-L-homocysteine (AHCYStd)
   S-Adenosyl-L-homocysteine [mitochondrion] <=> S-Adenosyl-L-homocysteine [cytoplasm]

37. S-Adenosyl-L-methionine reversible transport, mitochondrial (AMETt2m)
   S-Adenosyl-L-methionine [cytoplasm] + S-Adenosyl-L-homocysteine [mitochondrion] <=> S-Adenosyl-L-homocysteine [cytoplasm] + S-Adenosyl-L-methionine [mitochondrion]
   Genes: 100769239

38. diffusion of S-Adenosyl-L-methionine (AMETtd)
   S-Adenosyl-L-methionine [cytoplasm] <=> S-Adenosyl-L-methionine [mitochondrion]

39. aldosterone intracellular transport (ALDSTRNtm)
   aldosterone [cytoplasm] <=> aldosterone [mitochondrion]

40. transport into the mitochondria (carnitine) (ARACHCRNt)
   arachidyl carnitine; (5Z,8Z,11Z,14Z)-5,8,11,14-Eicosatetraenoyl carnitine [cytoplasm] => arachidyl carnitine; (5Z,8Z,11Z,14Z)-5,8,11,14-Eicosatetraenoyl carnitine [mitochondrion]
   Genes: 100765000

41. L-asparagine transport, mitochondrial (ASNtm)
   L-asparagine [cytoplasm] => L-asparagine [mitochondrion]

42. Beta-alanine reversible mitochondrial transport (diffusion) (BALAtmr)
   beta-alanine [cytoplasm] <=> beta-alanine [mitochondrion]

43. (R)-3-Hydroxybutanoate mitochondrial transport via H+ symport (BHBtm)
   H+ [cytoplasm] + (R)-3-hydroxybutyrate [cytoplasm] <=> H+ [mitochondrion] + (R)-3-hydroxybutyrate [mitochondrion]

44. Biotin reversible transport via proton symport, mitochondria (BTNt2m)
   H+ [cytoplasm] + Biotin [cytoplasm] <=> H+ [mitochondrion] + Biotin [mitochondrion]
   Genes: 100775004

45. Butyrate mitochondrial transport via proton symport, reversible (BUTt2m)
   H+ [cytoplasm] + butyrate [cytoplasm] <=> H+ [mitochondrion] + butyrate [mitochondrion]
   Genes: 100775004

46. C160 transport into the mitochondria (C160CRNt)
   L-palmitoylcarnitine [cytoplasm] => L-palmitoylcarnitine [mitochondrion]
   Genes: 100765000

47. C161 transport into the mitochondria (C161CRN2t)
   trans-Hexadec-2-enoyl carnitine [cytoplasm] => trans-Hexadec-2-enoyl carnitine [mitochondrion]
   Genes: 100765000

48. C161 transport into the mitochondria (C161CRNt)
   Hexadecenoyl carnitine [cytoplasm] => Hexadecenoyl carnitine [mitochondrion]
   Genes: 100765000

49. C180 transport into the mitochondria (C180CRNt)
   Stearoylcarnitine; Octadecanoylcarnitine [cytoplasm] => Stearoylcarnitine; Octadecanoylcarnitine [mitochondrion]
   Genes: 100765000

50. C181 transport into the mitochondria (C181CRNt)
   9-octadecenoyl carnitine (hypothetical, position of double bond unknown) [cytoplasm] => 9-octadecenoyl carnitine (hypothetical, position of double bond unknown) [mitochondrion]
   Genes: 100765000

51. C226 transport into the mitochondria (C226CRNt)
   Cervonyl carnitine [cytoplasm] => Cervonyl carnitine [mitochondrion]
   Genes: 100765000

52. transport of bytyrylcarnitine into mitochondrial matrix (C4tmc)
   butyryl carnitine [cytoplasm] => butyryl carnitine [mitochondrion]
   Genes: 100765000

53. Beta oxidation of fatty acid (C81CRNtm)
   C8:1fatty acyl-carnitine, derived from C18:3 [cytoplasm] => C8:1fatty acyl-carnitine, derived from C18:3 [mitochondrion]
   Genes: 100765000

54. C8:0 acylcarnitine transport to mitochondria (C8CRNt)
   octanoyl carnitine [cytoplasm] => octanoyl carnitine [mitochondrion]
   Genes: 100765000

55. Cob(II)alamine transport, mitochondrial (CBL2tm)
   Cob(II)alamin [cytoplasm] => Cob(II)alamin [mitochondrion]
   Genes: 100772148

56. Cob(I)alamine transport, mitochondrial (CBL1tm)
   Cob(I)alamin [cytoplasm] => Cob(I)alamin [mitochondrion]
   Genes: 100772148

57. Adenosylcobalamine transport, mitochondrial (ADOCBLtm)
   adenosylcobalamin [mitochondrion] => adenosylcobalamin [cytoplasm]
   Genes: 100772148

58. Calcitroic acid transport from mitochondria (CCA_D3tm)
   calcitetrol [mitochondrion] => calcitetrol [cytoplasm]

59. intracellular transport (CDPDAGtm)
   CDP-diacylglycerol(2-) [cytoplasm] <=> CDP-diacylglycerol(2-) [mitochondrion]

60. choline transport via diffusion (cytosol to mitochondria) (CHLtm)
   Choline [cytoplasm] <=> Choline [mitochondrion]
   Genes: 100766177

61. cholesterol intracellular transport (CHSTEROLt1)
   cholesterol [lysosome] <=> cholesterol [mitochondrion]
   Genes: 100759029

62. cholesterol intracellular transport (CHSTEROLt2)
   cholesterol [endoplasmic_reticulum] <=> cholesterol [mitochondrion]

63. cholesterol intracellular transport (CHSTEROLt3)
   cholesterol [cytoplasm] <=> cholesterol [mitochondrion]

64. transport into the mitochondria (carnitine) (CLPNDCRNt)
   clupanodonyl carnitine [cytoplasm] => clupanodonyl carnitine [mitochondrion]
   Genes: 100765000

65. CO2 transport (diffusion), mitochondrial (CO2tm)
   CO2 [cytoplasm] <=> CO2 [mitochondrion]

66. CoA transporter (COAtm)
   CoA [cytoplasm] <=> CoA [mitochondrion]
   Genes: 100761558

67. cortisol intracellular transport (CRTSLtm)
   cortisol [cytoplasm] <=> cortisol [mitochondrion]

68. corticosterone intracellular transport (CRTSTRNtm)
   corticosterone [cytoplasm] <=> corticosterone [mitochondrion]

69. Cyanide transport via diffusion (mitochondrial) (CYANtm)
   hydrogen cyanide [cytoplasm] <=> hydrogen cyanide [mitochondrion]

70. cytidine facilated transport in mitochondria (CYTDtm)
   Cytidine [cytoplasm] <=> Cytidine [mitochondrion]
   Genes: 100754792

71. D-lactate transport, mitochondrial (D_LACtm)
   H+ [cytoplasm] + (R)-lactate [cytoplasm] <=> H+ [mitochondrion] + (R)-lactate [mitochondrion]
   Genes: 100775004

72. transport of dATP into mitochondria (DATPtm)
   dATP [cytoplasm] => dATP [mitochondrion]

73. transport into the mitochondria (carnitine) (DCSPTN1CRNt)
   docosa-4,7,10,13,16-pentaenoyl carnitine [cytoplasm] => docosa-4,7,10,13,16-pentaenoyl carnitine [mitochondrion]
   Genes: 100765000

74. transport of dCTP into mitochondria (DCTPtm)
   dCTP [cytoplasm] => dCTP [mitochondrion]

75. deoxycytidine facilated transport in mitochondria (DCYTtm)
   2'-deoxycytidine [cytoplasm] <=> 2'-deoxycytidine [mitochondrion]
   Genes: 100754792

76. lipid, flip-flop intracellular transport (DECDPtm)
   all trans Decaprenyl diphosphate [cytoplasm] <=> all trans Decaprenyl diphosphate [mitochondrion]

77. deoyguanosine transport in mitochondria (DGSNtm)
   Deoxyguanosine [cytoplasm] <=> Deoxyguanosine [mitochondrion]

78. transport of dGTP into mitochondria (DGTPtm)
   dGTP [cytoplasm] => dGTP [mitochondrion]

79. transport of DHAP into cytosol (DHAPtc)
   Dihydroxyacetone phosphate [mitochondrion] => Dihydroxyacetone phosphate [cytoplasm]

80. dehydroascorbate transport in mitochondria (DHDASCBtm)
   dehydroascorbic acid [cytoplasm] <=> dehydroascorbic acid [mitochondrion]
   Genes: 100774864

81. dihydrofolate reversible mitochondrial transport (DHFtm)
   7,8-Dihydrofolate [cytoplasm] <=> 7,8-Dihydrofolate [mitochondrion]

82. transport into the mitochondria (carnitine) (DLNLCGCRNt)
   dihomo-gamma-linolenyl carnitine; cis,cis,cis-8,11,14-Eicosatrienoyl carnitine [cytoplasm] => dihomo-gamma-linolenyl carnitine; cis,cis,cis-8,11,14-Eicosatrienoyl carnitine [mitochondrion]
   Genes: 100765000

83. dimethylglycine transport via diffusion (cytosol to mitochondria) (DMGtm)
   N,N-dimethylglycine [cytoplasm] <=> N,N-dimethylglycine [mitochondrion]

84. 2,6 dimethylheptanoyl crn transport (DMHPTCRNt)
   2,6 dimethylheptanoyl carnitine [cytoplasm] => 2,6 dimethylheptanoyl carnitine [mitochondrion]
   Genes: 100765000

85. 4,8 dimethylnonanoyl crn transport (DMNONCRNt)
   4,8-dimethylnonanoyl carnitine [cytoplasm] => 4,8-dimethylnonanoyl carnitine [mitochondrion]
   Genes: 100765000

86. transport of dTTP into mitochondria (DTTPtm)
   dTTP [cytoplasm] => dTTP [mitochondrion]

87. transport into the mitochondria (carnitine) (EICOSTETCRNt)
   Eicosatetranoyl carnitine [cytoplasm] => Eicosatetranoyl carnitine [mitochondrion]
   Genes: 100765000

88. transport into the mitochondria (carnitine) (ELAIDCRNt)
   Elaidic carnitine; (E)-octadec-9-enoyl carnitin [cytoplasm] => Elaidic carnitine; (E)-octadec-9-enoyl carnitin [mitochondrion]
   Genes: 100765000

89. Transport of fad into mitochondria (FADtm)
   FAD [cytoplasm] <=> FAD [mitochondrion]

90. formaldehyde transport via diffusion (mitochondrial) (FALDtm)
   formaldehyde [mitochondrion] <=> formaldehyde [cytoplasm]

91. formaldehyde transport via diffusion (peroxisomal) (FALDtx)
   formaldehyde [peroxisome] <=> formaldehyde [cytoplasm]

92. iron (II) transport (FE2tm)
   H+ [cytoplasm] + Fe2+ [cytoplasm] => H+ [mitochondrion] + Fe2+ [mitochondrion]
   Genes: (100772406) or (100753159)

93. formate mitochondrial transport (FORt2m)
   Formate [mitochondrion] <=> Formate [cytoplasm]

94. Fumarate:sulfite antiport, mitochondrial (FUMSO3tm)
   sulfite [mitochondrion] + Fumarate [cytoplasm] <=> sulfite [cytoplasm] + Fumarate [mitochondrion]
   Genes: 100766192

95. Fumarate:sulfate antiport, mitochondrial (FUMSO4tm)
   Fumarate [cytoplasm] + sulfate [mitochondrion] <=> Fumarate [mitochondrion] + sulfate [cytoplasm]
   Genes: 100766192

96. fumarate transport, mitochondrial (FUMtm)
   phosphate [mitochondrion] + Fumarate [cytoplasm] <=> phosphate [cytoplasm] + Fumarate [mitochondrion]
   Genes: 100766192

97. Fumarate:thiosulfate antiport, mitochondrial (FUMTSULtm)
   Fumarate [cytoplasm] + thiosulfate(2-) [mitochondrion] <=> Fumarate [mitochondrion] + thiosulfate(2-) [cytoplasm]
   Genes: 100766192

98. Dicarboxylate/tricarboxylate carrier (fum:succ), mitochondrial (FUMSUCCtm)
   Fumarate [cytoplasm] + Succinate [mitochondrion] <=> Succinate [cytoplasm] + Fumarate [mitochondrion]

99. Dicarboxylate/tricarboxylate carrier (fum:mal-L), mitochondrial (FUMMALtm)
   Fumarate [cytoplasm] + (S)-malate(2-) [mitochondrion] <=> (S)-malate(2-) [cytoplasm] + Fumarate [mitochondrion]

100. alpha-ketoglutarate/malate transporter (AKGMALtm)
   2-Oxoglutarate [mitochondrion] + (S)-malate(2-) [cytoplasm] <=> 2-Oxoglutarate [cytoplasm] + (S)-malate(2-) [mitochondrion]
   Genes: (100770598) or (100766192)

101. Dicarboxylate/tricarboxylate carrier (akg:succ), mitochondrial (AKGSUCCtm)
   2-Oxoglutarate [cytoplasm] + Succinate [mitochondrion] <=> 2-Oxoglutarate [mitochondrion] + Succinate [cytoplasm]

102. Oxoglutarate/isocitrate carrier, mitochondrial (AKGICITtm)
   2-Oxoglutarate [cytoplasm] + Isocitrate [mitochondrion] <=> 2-Oxoglutarate [mitochondrion] + Isocitrate [cytoplasm]
   Genes: 100751442

103. Mitochondrial Carrier (MC) TCDB:2.A.29.7.2 (AKGCITtm)
   2-Oxoglutarate [cytoplasm] + Citrate [mitochondrion] <=> 2-Oxoglutarate [mitochondrion] + Citrate [cytoplasm]
   Genes: 100751442

104. Mitochondrial Carrier (MC) TCDB:2.A.29.7.2 (AKGACONtm)
   2-Oxoglutarate [cytoplasm] + Cis-Aconitate [mitochondrion] <=> 2-Oxoglutarate [mitochondrion] + Cis-Aconitate [cytoplasm]
   Genes: 100751442

105. Mitochondrial Carrier (MC) TCDB:2.A.29.7.2 (CITACONtm)
   Citrate [mitochondrion] + Cis-Aconitate [cytoplasm] <=> Citrate [cytoplasm] + Cis-Aconitate [mitochondrion]
   Genes: 100751442

106. Mitochondrial Carrier (MC) TCDB:2.A.29.7.2 (ICITACONtm)
   Isocitrate [mitochondrion] + Cis-Aconitate [cytoplasm] <=> Cis-Aconitate [mitochondrion] + Isocitrate [cytoplasm]
   Genes: 100751442

107. Mitochondrial Carrier (MC) TCDB:2.A.29.7.2 (SUCCACONtm)
   Succinate [cytoplasm] + Cis-Aconitate [mitochondrion] <=> Succinate [mitochondrion] + Cis-Aconitate [cytoplasm]
   Genes: 100751442

108. Mitochondrial Carrier (MC) TCDB:2.A.29.7.2 (MALACONtm)
   (S)-malate(2-) [cytoplasm] + Cis-Aconitate [mitochondrion] <=> (S)-malate(2-) [mitochondrion] + Cis-Aconitate [cytoplasm]
   Genes: 100751442

109. Mitochondrial Carrier (MC) TCDB:2.A.29.7.2 (OXAACONtm)
   oxalate(2-) [cytoplasm] + Cis-Aconitate [mitochondrion] <=> Cis-Aconitate [cytoplasm] + oxalate(2-) [mitochondrion]
   Genes: 100751442

110. Mitochondrial Carrier (MC) TCDB:2.A.29.7.2 (PEPACONtm)
   Phosphoenolpyruvate [cytoplasm] + Cis-Aconitate [mitochondrion] <=> Phosphoenolpyruvate [mitochondrion] + Cis-Aconitate [cytoplasm]
   Genes: 100751442

111. citrate transport, mitochondrial (CITtbm)
   Citrate [cytoplasm] + Phosphoenolpyruvate [mitochondrion] <=> Phosphoenolpyruvate [cytoplasm] + Citrate [mitochondrion]
   Genes: 100751442

112. citrate transport, mitochondrial (CITtam)
   Citrate [cytoplasm] + (S)-malate(2-) [mitochondrion] <=> (S)-malate(2-) [cytoplasm] + Citrate [mitochondrion]
   Genes: 100751442

113. Citrate/succinate carrier, mitochondrial (CITSUCCtm)
   Citrate [cytoplasm] + Succinate [mitochondrion] <=> Succinate [cytoplasm] + Citrate [mitochondrion]

114. Isocitrate/citrate carrier, mitochondrial (ICITCITtm)
   Citrate [cytoplasm] + Isocitrate [mitochondrion] <=> Citrate [mitochondrion] + Isocitrate [cytoplasm]

115. Mitochondrial Carrier (MC) TCDB:2.A.29.7.2 (CITOXAtm)
   Citrate [mitochondrion] + oxalate(2-) [cytoplasm] <=> Citrate [cytoplasm] + oxalate(2-) [mitochondrion]
   Genes: 100751442

116. Mitochondrial Carrier (MC) TCDB:2.A.29.7.2 (OXAICITtm)
   oxalate(2-) [cytoplasm] + Isocitrate [mitochondrion] <=> Isocitrate [cytoplasm] + oxalate(2-) [mitochondrion]
   Genes: 100751442

117. Isocitrate/malate carrier, mitochondrial (ICITMALtm)
   (S)-malate(2-) [cytoplasm] + Isocitrate [mitochondrion] <=> (S)-malate(2-) [mitochondrion] + Isocitrate [cytoplasm]

118. Mitochondrial Carrier (MC) TCDB:2.A.29.7.2 (SUCCICITtm)
   Succinate [cytoplasm] + Isocitrate [mitochondrion] <=> Succinate [mitochondrion] + Isocitrate [cytoplasm]
   Genes: 100751442

119. Mitochondrial Carrier (MC) TCDB:2.A.29.7.2 (PEPICITtm)
   Phosphoenolpyruvate [cytoplasm] + Isocitrate [mitochondrion] <=> Phosphoenolpyruvate [mitochondrion] + Isocitrate [cytoplasm]
   Genes: 100751442

120. Sulfate/2-oxoglutarate carrier, mitochondrial (SO4AKGtm)
   Succinate [cytoplasm] + sulfate [mitochondrion] <=> sulfate [cytoplasm] + Succinate [mitochondrion]

121. Malate:sulfate antiport, mitochondrial (MALSO4tm)
   (S)-malate(2-) [cytoplasm] + sulfate [mitochondrion] <=> (S)-malate(2-) [mitochondrion] + sulfate [cytoplasm]
   Genes: 100766192

122. Malate:sulfite antiport, mitochondrial (MALSO3tm)
   sulfite [mitochondrion] + (S)-malate(2-) [cytoplasm] <=> sulfite [cytoplasm] + (S)-malate(2-) [mitochondrion]
   Genes: 100766192

123. malate transport, mitochondrial (MALtm)
   phosphate [mitochondrion] + (S)-malate(2-) [cytoplasm] <=> phosphate [cytoplasm] + (S)-malate(2-) [mitochondrion]
   Genes: 100766192

124. Malate:thiosulfate antiport, mitochondrial (MALTSULtm)
   (S)-malate(2-) [cytoplasm] + thiosulfate(2-) [mitochondrion] <=> (S)-malate(2-) [mitochondrion] + thiosulfate(2-) [cytoplasm]
   Genes: 100766192

125. Sulfite/2-oxoglutarate carrier, mitochondrial (SO3AKGtm)
   sulfite [mitochondrion] + Succinate [cytoplasm] <=> sulfite [cytoplasm] + Succinate [mitochondrion]

126. Sulfite/malonoate carrier, mitochondrial (SO3MALtm)
   sulfite [mitochondrion] + Malonate; propanedioate [cytoplasm] <=> sulfite [cytoplasm] + Malonate; propanedioate [mitochondrion]

127. Pi/malonoate carrier, mitochondrial (PIMALtm)
   phosphate [mitochondrion] + Malonate; propanedioate [cytoplasm] <=> phosphate [cytoplasm] + Malonate; propanedioate [mitochondrion]

128. Sulfate/malonoate carrier, mitochondrial (SO4MALtm)
   sulfate [mitochondrion] + Malonate; propanedioate [cytoplasm] <=> sulfate [cytoplasm] + Malonate; propanedioate [mitochondrion]

129. succinate transport, mitochondrial (SUCCt2m)
   phosphate [mitochondrion] + Succinate [cytoplasm] <=> phosphate [cytoplasm] + Succinate [mitochondrion]
   Genes: 100766192

130. Mitochondrial Carrier (MC) TCDB:2.A.29.2.7 (OXAPItm)
   phosphate [mitochondrion] + oxalate(2-) [cytoplasm] <=> phosphate [cytoplasm] + oxalate(2-) [mitochondrion]
   Genes: 100766192

131. Mitochondrial Carrier (MC) TCDB:2.A.29.2.7 (AKGPItm)
   2-Oxoglutarate [cytoplasm] + phosphate [mitochondrion] <=> phosphate [cytoplasm] + 2-Oxoglutarate [mitochondrion]
   Genes: 100766192

132. Mitochondrial Carrier (MC) TCDB:2.A.29.2.1 (AKGGHTRDtm)
   2-Oxoglutarate [mitochondrion] + Reduced glutathione [cytoplasm] <=> 2-Oxoglutarate [cytoplasm] + Reduced glutathione [mitochondrion]
   Genes: 100770598

133. Pi/glutathione carrier, mitochondrial (PIGTHRDLtm)
   phosphate [mitochondrion] + Reduced glutathione [cytoplasm] <=> phosphate [cytoplasm] + Reduced glutathione [mitochondrion]

134. L-glutamine transport via electroneutral transporter (GLNtm)
   L-glutamine [cytoplasm] => L-glutamine [mitochondrion]

135. glutamate semi-aldehyde transport, mitochondrial (GLU5SAtmc)
   L-Glutamate 5-semialdehyde [mitochondrion] <=> L-Glutamate 5-semialdehyde [cytoplasm]

136. glyoxylate transport, mitochondrial (GLXtm)
   Glyoxylate; oxoethanoate [cytoplasm] <=> Glyoxylate; oxoethanoate [mitochondrion]

137. Glycine betaine transport via diffusion (mitochondria to cytosol) (GLYBtm)
   glycine betaine [mitochondrion] <=> glycine betaine [cytoplasm]

138. glycerol transport (GLYCtm)
   Glycerol [cytoplasm] <=> Glycerol [mitochondrion]

139. guanosine facilated transport in mitochondria (GSNtm)
   Guanosine [cytoplasm] <=> Guanosine [mitochondrion]
   Genes: 100754792

140. hydrogen peroxide mitochondrial transport (H2O2tm)
   Hydrogen peroxide [cytoplasm] <=> Hydrogen peroxide [mitochondrion]

141. H2O transport, mitochondrial (H2Otm)
   H2O [cytoplasm] <=> H2O [mitochondrion]
   Genes: (100762692) or (100772598)

142. transport of (S)-3-Hydroxydecanoyl-CoA from mitochondria into the cytosol (HDCACBP)
   (S)-3-hydroxydecanoyl-CoA(4-) [mitochondrion] <=> (S)-3-hydroxydecanoyl-CoA(4-) [cytoplasm]
   Genes: 100761641

143. transport of (S)-3-Hydroxydodecanoyl-CoA from mitochondria into the cytosol (HDDACBP)
   (S)-3-Hydroxydodecanoyl-CoA(4-) [mitochondrion] <=> (S)-3-Hydroxydodecanoyl-CoA(4-) [cytoplasm]
   Genes: 100761641

144. transport into the mitochondria (carnitine) (HEXCCRNt)
   hexacosanoyl carnitine [cytoplasm] => hexacosanoyl carnitine [mitochondrion]
   Genes: 100765000

145. Hydroxymethylglutaryl-CoA reversible mitochondrial transport (HMGCOAtm)
   (3S)-3-hydroxy-3-methylglutaryl-CoA(5-) [cytoplasm] <=> (3S)-3-hydroxy-3-methylglutaryl-CoA(5-) [mitochondrion]

146. heptadecanoate transport into the mitochondria (HPDCACRNt)
   heptadecanoyl carnitine [cytoplasm] => heptadecanoyl carnitine [mitochondrion]
   Genes: 100765000

147. transport of (S)-3-Hydroxytetradecanoyl-CoA from mitochondria into the cytosol (HTDCACBP)
   (S)-3-Hydroxytetradecanoyl-CoA(4-) [mitochondrion] <=> (S)-3-Hydroxytetradecanoyl-CoA(4-) [cytoplasm]
   Genes: 100761641

148. Uncoupling protein (Htm)
   H+ [cytoplasm] => H+ [mitochondrion]
   Genes: (100758980) or (100758689) or (100772970) or (100758598) or (100770799) or (100767752)

149. Isoleucine mitochondrial transport (ILEt5m)
   L-isoleucine [cytoplasm] <=> L-isoleucine [mitochondrion]

150. inosine facilated transport in mitochondria (INStm)
   Inosine [cytoplasm] <=> Inosine [mitochondrion]
   Genes: 100754792

151. transport of Isovaleryl-CoA from mitochondria into cytosol (IVCOAACBP)
   Isovaleryl-CoA [mitochondrion] => Isovaleryl-CoA [cytoplasm]
   Genes: 100761641

152. L-lactate transport via diffusion (cytosol to mitochondria) (L_LACtcm)
   (S)-lactate [cytoplasm] => (S)-lactate [mitochondrion]
   Genes: 100772598

153. L-lactate transport, mitochondrial (L_LACtm)
   H+ [cytoplasm] + (S)-lactate [cytoplasm] <=> H+ [mitochondrion] + (S)-lactate [mitochondrion]
   Genes: 100775004

154. leucine mitochondrial transport (LEUt5m)
   L-leucine [cytoplasm] <=> L-leucine [mitochondrion]

155. transport into the mitochondria (carnitine) (LGNCCRNt)
   lignoceryl carnitine, Tetracosanoyl carnitin 24:0 [cytoplasm] => lignoceryl carnitine, Tetracosanoyl carnitin 24:0 [mitochondrion]
   Genes: 100765000

156. transport into the mitochondria (carnitine) (LNELDCCRNt)
   Linoelaidyl carnitine; trans, trans-9,12-octadecadienoyl carnitin [cytoplasm] => Linoelaidyl carnitine; trans, trans-9,12-octadecadienoyl carnitin [mitochondrion]
   Genes: 100765000

157. transport into the mitochondria (carnitine) (LNLCCRNt)
   Linoleyl carnitine; (9Z,12Z)-9,12-Octadecadienoyl carnitin [cytoplasm] => Linoleyl carnitine; (9Z,12Z)-9,12-Octadecadienoyl carnitin [mitochondrion]
   Genes: 100765000

158. transport into the mitochondria (carnitine) (LNLNCACRNt)
   alpha-linolenyl carnitine; all-cis-9,12,15-octadecatrienoyl carnitin [cytoplasm] => alpha-linolenyl carnitine; all-cis-9,12,15-octadecatrienoyl carnitin [mitochondrion]
   Genes: 100765000

159. transport into the mitochondria (carnitine) (LNLNCGCRNt)
   gamma-linolenyl carnitine; all-cis-6,9,12-octadecatrienoyl carnitin [cytoplasm] => gamma-linolenyl carnitine; all-cis-6,9,12-octadecatrienoyl carnitin [mitochondrion]
   Genes: 100765000

160. Malonyl carnitine transport into mitochondria (MALCRNt)
   Malonyl-Carnitin [cytoplasm] => Malonyl-Carnitin [mitochondrion]
   Genes: 100765000

161. N-acetyl-L-aspartate transport (mitochondria to cytosol) (NACASPtm)
   N-acetyl-L-aspartate(2-) [mitochondrion] => N-acetyl-L-aspartate(2-) [cytoplasm]

162. transport of NAD into mitochondria (NADtm)
   NAD(1-) [cytoplasm] <=> NAD(1-) [mitochondrion]

163. transport into the mitochondria (carnitine) (NRVNCCRNt)
   Nervonyl carnitine; cis-15-Tetracosenoyl carnitin 24:1 cis, [cytoplasm] => Nervonyl carnitine; cis-15-Tetracosenoyl carnitin 24:1 cis, [mitochondrion]
   Genes: 100765000

164. superoxide anion transport via diffusion (mitochondria) (O2Stm)
   superoxide [cytoplasm] <=> superoxide [mitochondrion]

165. O2 transport (diffusion) (O2tm)
   O2 [cytoplasm] <=> O2 [mitochondrion]

166. Octanoyl-CoA transport, diffusion (OCCOAtm)
   Octanoyl-CoA (n-C8:0CoA) [cytoplasm] => Octanoyl-CoA (n-C8:0CoA) [mitochondrion]

167. transport of 11-octadecenoyl carnitine into the mitochondrial matrix (OCD11CRNCACT)
   11-octadecenoyl carnitine [cytoplasm] <=> 11-octadecenoyl carnitine [mitochondrion]
   Genes: 100765000

168. transport into the mitochondria from cytosol (carnitine) (PCRNtm)
   propionyl-carnitine [cytoplasm] => propionyl-carnitine [mitochondrion]
   Genes: 100765000

169. phosphatidylethanolamine scramblase (PE_HStm)
   phosphatidylethanolamine [cytoplasm] <=> phosphatidylethanolamine [mitochondrion]

170. Heme transport to cytosol (PHEMEtm)
   Protoheme [mitochondrion] <=> Protoheme [cytoplasm]

171. phosphate transporter, mitochondrial (PIt2m)
   H+ [cytoplasm] + phosphate [cytoplasm] => H+ [mitochondrion] + phosphate [mitochondrion]
   Genes: 100758020

172. phosphate mitochondrial transport via proton symport (PIt2m_2)
   2 H+ [cytoplasm] + phosphate [cytoplasm] => 2 H+ [mitochondrion] + phosphate [mitochondrion]

173. Propionate transport, diffusion (PPAtm)
   propionate [cytoplasm] => propionate [mitochondrion]

174. diphopshate transporter, mitochondrial (PPItm)
   Diphosphate(3-) [cytoplasm] <=> Diphosphate(3-) [mitochondrion]

175. pregnenolone intracellular transport (PRGNLONEtm)
   pregnenolone [cytoplasm] <=> pregnenolone [mitochondrion]

176. L-proline transport, mitochondrial (PROtm)
   L-proline [cytoplasm] <=> L-proline [mitochondrion]

177. Proline/glutamine carrier, mitochondrial (PROGLUtm)
   L-glutamate(1-) [mitochondrion] + L-proline [cytoplasm] <=> L-glutamate(1-) [cytoplasm] + L-proline [mitochondrion]